One subsystem of AGORA2 Lachnoclostridium nov ERR2230151, a genome-scale metabolic model of Lachnoclostridium nov ERR2230151, version 2.01: 14 reactions and 10 genes.
Reactions are grouped by the subsystem they have in other AGORA2 strains.

- chorismate + L-glutamine → 4-amino-4-deoxychorismate + L-glutamate in the cytoplasm. 4-amino-4-deoxychorismate synthase (EC 2.6.1.85), encoded by ERR2230151.contigs.RAST.CDS.1359.
- ATP + Dihydropteroate + L-glutamate → ADP + 7,8-Dihydrofolate + H+ + phosphate in the cytoplasm. dihydrofolate synthase (EC 6.3.2.12), encoded by ERR2230151.contigs.RAST.CDS.2327 and ERR2230151.contigs.RAST.CDS.2327.
- 7,8-Dihydrofolate + NADP+ ⇌ Folate + NADPH in the cytoplasm. dihydrofolate reductase (EC 1.5.1.3), encoded by ERR2230151.contigs.RAST.CDS.3739.
- 7,8-Dihydrofolate + H+ + NADPH ⇌ NADP+ + 5,6,7,8-Tetrahydrofolate in the cytoplasm. Dihydrofolate Reductase (EC 1.5.1.3), encoded by ERR2230151.contigs.RAST.CDS.3739.
- ATP + L-glutamate + 5,6,7,8-Tetrahydrofolate → ADP + H+ + phosphate + Tetrahydrofolyl-[Glu](2) in the cytoplasm. TetrahydrofolateL-glutamate gamma-ligase (ADP-forming) (EC 6.3.2.17), encoded by ERR2230151.contigs.RAST.CDS.2327 and ERR2230151.contigs.RAST.CDS.2327.
- ATP + Formate + 5,6,7,8-Tetrahydrofolate → 10-Formyltetrahydrofolate + ADP + phosphate in the cytoplasm. Formate-Tetrahydrofolate Ligase (EC 6.3.2.17), encoded by ERR2230151.contigs.RAST.CDS.375.
- 10-Formyltetrahydrofolate + ATP + 4 L-glutamate → 10-formyltetrahydrofolate-[Glu](5) + ADP + 3 H2O + H+ + phosphate in the cytoplasm. Folylpolyglutamate Synthetase (10Fthf) (EC 6.3.2.17), encoded by ERR2230151.contigs.RAST.CDS.2327 and ERR2230151.contigs.RAST.CDS.2327.
- H2O + 5,10-Methenyltetrahydrofolate ⇌ 10-Formyltetrahydrofolate + H+ in the cytoplasm. Methenyltetrahydrofolate Cyclohydrolase (EC 3.5.4.9), encoded by ERR2230151.contigs.RAST.CDS.375 or (ERR2230151.contigs.RAST.CDS.1219 and ERR2230151.contigs.RAST.CDS.1219).
- 7,8-dihydroneopterin 3-triphosphate(4-) + 3 H2O → Dihydroneopterin + 2 H+ + 3 phosphate in the cytoplasm. alkaline phosphatase (Dihydroneopterin) (EC 3.1.3.1), encoded by ERR2230151.contigs.RAST.CDS.2887.
- meso-2,6-Diaminoheptanedioate + H2O + NADP+ ⇌ H+ + L-2-Amino-6-oxopimelate + NADPH + Ammonium in the cytoplasm. Meso-diaminopimelate D-dehydrogenase (EC 1.4.1.16), encoded by ERR2230151.contigs.RAST.CDS.776.
- 5-Formiminotetrahydrofolate + 2 H+ ⇌ 5,10-Methenyltetrahydrofolate + Ammonium in the cytoplasm. Formiminotetrahydrofolate Cyclodeaminase (Ec 4.3.1.4) (EC 3.2.1.18), encoded by ERR2230151.contigs.RAST.CDS.1218.
- 5,10-Methylenetetrahydrofolate + NADP+ ⇌ 5,10-Methenyltetrahydrofolate + NADPH in the cytoplasm. Methylenetetrahydrofolate Dehydrogenase (NADP) (EC 1.5.1.5), encoded by ERR2230151.contigs.RAST.CDS.1219 and ERR2230151.contigs.RAST.CDS.1219.
- 5-formyltetrahydrofolate(2-) + ATP → ADP + 5,10-Methenyltetrahydrofolate + phosphate in the cytoplasm. 5-Formethyltetrahydrofolate Cyclo-Ligase (EC 6.3.3.2), encoded by ERR2230151.contigs.RAST.CDS.434.
- 5-Methyltetrahydrofolate + NADP+ ⇌ 2 H+ + 5,10-Methylenetetrahydrofolate + NADPH in the cytoplasm. methylenetetrahydrofolate reductase NADPH2 (EC 1.5.1.20), encoded by ERR2230151.contigs.RAST.CDS.2878.

Genes: ERR2230151.contigs.RAST.CDS.1359, ERR2230151.contigs.RAST.CDS.2887, ERR2230151.contigs.RAST.CDS.776, ERR2230151.contigs.RAST.CDS.3739, ERR2230151.contigs.RAST.CDS.2327, ERR2230151.contigs.RAST.CDS.1218, ERR2230151.contigs.RAST.CDS.434, ERR2230151.contigs.RAST.CDS.375, ERR2230151.contigs.RAST.CDS.2878, ERR2230151.contigs.RAST.CDS.1219

Subsystem: Folate metabolism